Arginine and proline metabolism in Enterococcus casseliflavus
Subsystem of 37734.92 (emmamglass/PATHGENN), a genome-scale metabolic model of Enterococcus casseliflavus. It holds 22 reactions and 35 genes.
The model file names no subsystems; reactions are grouped by the subsystem or pathway that their identifiers have in BiGG, VMH, KEGG or MetaCyc, so a group may be only a fragment of its pathway.
The model names genes by KEGG entries, such as fbt:D770_25305. These are probably homologs, not this organism's own genes.

- 4-Guanidinobutanamide + H2O -> 4-Guanidinobutanoate + NH3 in the cytosol. 4-Guanidinobutanamide amidohydrolase (EC 3.5.1.4), encoded by fbt:D770_25305 or lagg:B0E33_10030 or vei:Veis_0353 or ecas:ECBG_02729.
- Putrescine + Acetyl-CoA -> N-Acetylputrescine + CoA + H+ in the cytosol. Acetyl-Coa:Putrescine N-Acetyltransferase (EC 2.3.1.57), encoded by bht:DIC78_07190 or bmur:ABE28_020145 or ega:AL523_15320 or bmur:ABE28_010245 or btl:BALH_2397.
- Creatinine + H2O + H+ <-> N-Methylhydantoin + NH3 in the cytosol. Creatinine iminohydrolase (EC 3.5.4.1, 3.5.4.21), encoded by ecas:ECBG_00307 or sfa:Sfla_2548 or mmed:Mame_02842.
- Creatinine + H2O <-> Creatine in the cytosol. Creatinine amidohydrolase (EC 3.5.2.10), encoded by crs:FQB35_12790.
- D-Aspartate + 4-Hydroxy-2-oxoglutarate <-> 4-Hydroxy-L-glutamate + Oxaloacetate in the cytosol. D-Aspartate:2-oxoglutarate aminotransferase (EC 2.6.1.21), encoded by ega:AL523_12695.
- n-acetylglutamyl-phosphate + NADPH + H+ <-> 2-Acetamido-5-oxopentanoate + NADP + Phosphate in the cytosol. N-Acetyl-G-Glutamyl-Phosphate Reductase, Irreversible, Mitochondrial (EC 1.2.1.38), encoded by ecas:ECBG_01520.
- N-Acetylornithine + 2-Oxoglutarate <-> L-Glutamate + 2-Acetamido-5-oxopentanoate in the cytosol. 2-N-acetyl-L-ornithine:2-oxoglutarate 5-aminotransferase (EC 2.6.1.11), encoded by ega:AL523_07080.
- Acetyl-CoA + L-Glutamate -> N-Acetyl-L-glutamate + CoA + H+ in the cytosol. Amino-Acid N-Acetyltransferase (EC 2.3.1.1), encoded by dsy:DSY1415 or dtu:Dtur_0949 or psyt:DSAG12_03930 or ega:AL523_07090.
- L-Glutamate + N-Acetylornithine <-> Ornithine + N-Acetyl-L-glutamate in the cytosol. 2-N-acetyl-L-ornithine:L-glutamate N-acetyltransferase (EC 2.3.1.35), encoded by ega:AL523_07090.
- Ornithine + Carbamoylphosphate -> Phosphate + H+ + Citrulline in the cytosol. Carbamoyl-phosphate:L-ornithine carbamoyltransferase (EC 2.1.3.3), encoded by rgn:RGna_12855 or ecas:ECBG_01864 or ecas:ECBG_03142.
- Ornithine -> L-Proline + NH3 in the cytosol. L-Ornithine Ammonia-Lyase (Cyclizing; L-Proline-Forming) (EC 4.3.1.12), encoded by car:cauri_1343 or llm:llmg_1149.
- L-Proline -> D-Proline in the cytosol. Proline Racemase (EC 5.1.1.4), encoded by apra:G3A50_21160.
- NADP + L-Proline <-> 1-Pyrroline-5-carboxylate + NADPH + 2 H+ in the cytosol. 1-pyrroline-5-carboxylate reductase (EC 1.5.1.2), encoded by ega:AL523_07330 or fpla:A4U99_07255.
- NAD + L-Proline <-> NADH + 2 H+ + 1-Pyrroline-5-carboxylate in the cytosol. 1-pyrroline-5-carboxylate reductase (EC 1.5.1.2), encoded by ega:AL523_07330 or fpla:A4U99_07255.
- (2S,4R)-2-amino-4-hydroxypentanedioate + 2-Oxoglutarate <-> (2R)-2-hydroxy-4-oxopentanedioate + L-Glutamate in the cytosol. L-erythro-4-Hydroxyglutamate:2-oxoglutarate aminotransferase (EC 2.6.1.1, 2.6.1.23), encoded by pfu:PF0522.
- ATP + L-Glutamate <-> ADP + L-Glutamyl 5-phosphate in the cytosol. ATP-L-glutamate 5-phosphotransferase (EC 2.7.2.11), encoded by ecas:ECBG_01169.
- L-Glutamyl 5-phosphate + NADPH + H+ -> L-Glutamate5-semialdehyde + NADP + Phosphate in the cytosol. Glutamate-5-Semialdehyde Dehydrogenase, Glyoxysome (EC 1.2.1.41), encoded by ega:AL523_05135.
- trans-4-Hydroxy-L-proline + NAD <-> 3-Hydroxy-L-1-pyrroline-5-carboxylate + NADH + 2 H+ in the cytosol. HPROa (EC 1.5.1.2), encoded by ega:AL523_07330 or fpla:A4U99_07255.
- NADP + trans-4-Hydroxy-L-proline <-> NADPH + 2 H+ + 3-Hydroxy-L-1-pyrroline-5-carboxylate in the cytosol. L-hydroxyproline dehydrogenase (NADP) (EC 1.5.1.2), encoded by ega:AL523_07330 or fpla:A4U99_07255.
- H2O + L-Arginine -> NH3 + Citrulline in the cytosol. ARGININE-DEIMINASE-RXN (EC 3.5.3.6), encoded by ecas:ECBG_03141.
- 2,5-Dioxopentanoate + NH3 -> 1-Pyrroline-4-hydroxy-2-carboxylate + H2O + H+ in the cytosol. 1-Pyrroline-4-hydroxy-2-carboxylate aminohydrolase (decyclizing) (EC 3.5.4.22), encoded by maga:Mag101_08160 or asw:CVS48_27740.
- Allophanate + H2O + 3 H+ -> 2 CO2 + 2 NH3 in the cytosol. Urea-1-carboxylate amidohydrolase (EC 3.5.1.54), encoded by ndp:E2C04_14660.